# Styrene degradation - Parageobacillus thermoglucosidasius DSM 2542
KEGG pathway ptl00643
Organism: Parageobacillus thermoglucosidasius DSM 2542 (Prokaryotes > Bacteria > Bacilli > Parageobacillus)
The steps and any description are KEGG's general ones. This genome's genes are matched to them by orthology.
Class: Metabolism > Xenobiotics biodegradation and metabolism

[Reactions]
Acrylamide => Acrylic acid. Acrylic acid + Ammonia <=> Acrylamide + H2O (R05551, EC 3.5.1.4). Catalysed by amidase: AOT13_14335.
3-Vinylcatechol => 2-Hydroxy-6-oxoocta-2,4,7-trienoate. 3-Vinylcatechol + Oxygen <=> 2-Hydroxy-6-oxoocta-2,4,7-trienoate (R05404, EC 1.13.11.2). Catalysed by catechol 2,3-dioxygenase: AOT13_14460; catechol 2,3-dioxygenase: AOT13_06490.
2-Hydroxy-6-oxoocta-2,4,7-trienoate => Acrylic acid + 2-Hydroxy-2,4-pentadienoate. 2-Hydroxy-6-oxoocta-2,4,7-trienoate + H2O <=> 2-Hydroxy-2,4-pentadienoate + Acrylic acid (R05362, EC 3.7.1.9). Catalysed by 2-hydroxymuconate-semialdehyde hydrolase: AOT13_14455.
2-Phenylacetamide => Phenylacetic acid. 2-Phenylacetamide + H2O <=> Phenylacetic acid + Ammonia (R02540, EC 3.5.1.4). Catalysed by amidase: AOT13_14335.
Phenylacetonitrile => Phenylacetic acid. Phenylacetonitrile + 2 H2O <=> Phenylacetic acid + Ammonia (R07855, EC 3.5.5.1). Catalysed by nitrilase: AOT13_12355.
